Lactobacillus plantarum strain TMW 1.708 (Tjmoutinho/Lactobacillus): Naphthalene degradation
Organism: Lactiplantibacillus plantarum
7 reactions and 6 genes.
The model file names no subsystems; reactions are grouped by the subsystem or pathway that their identifiers have in BiGG, VMH, KEGG or MetaCyc, so a group may be only a fragment of its pathway.

- H2O + NAD + 3-Methylsalicylaldehyde ⇌ NADH + 2 H+ + 3-Methylsalicylate in the cytosol. rxn04723 (EC 1.2.1.-), encoded by 1590_._471_._peg_._2163.
- NAD + (2-Naphthyl)methanol ⇌ NADH + H+ + 2-Naphthaldehyde in the cytosol. (2-naphthyl)methanol:NAD+ oxidoreductase (EC 1.1.1.1), encoded by 1590_._471_._peg_._1376 or 1590_._471_._peg_._2411 or 1590_._471_._peg_._2555 or 1590_._471_._peg_._284 or 1590_._471_._peg_._3010.
- H2O + NAD + 2-Naphthaldehyde ⇌ NADH + 2 H+ + 2-Naphthoic acid in the cytosol. rxn04737 (EC 1.2.1.-), encoded by 1590_._471_._peg_._2163.
- H2O + NAD + Salicylaldehyde ⇌ NADH + 2 H+ + SALC in the cytosol. salicylaldehyde:NAD+ oxidoreductase (EC 1.2.1.-, 1.2.1.65), encoded by 1590_._471_._peg_._2163.
- NAD + 1-Naphthalenemethanol ⇌ NADH + H+ + 1-Naphthaldehyde in the cytosol. 1-hydroxymethylnaphthalene:NAD+ oxidoreductase (EC 1.1.1.1), encoded by 1590_._471_._peg_._1376 or 1590_._471_._peg_._2411 or 1590_._471_._peg_._2555 or 1590_._471_._peg_._284 or 1590_._471_._peg_._3010.
- H2O + NAD + 1-Naphthaldehyde ⇌ NADH + 2 H+ + 1-Naphthoic acid in the cytosol. rxn04727 (EC 1.2.1.-), encoded by 1590_._471_._peg_._2163.
- H2O + NAD + 4-Hydroxymethylsalicylaldehyde ⇌ NADH + 2 H+ + 4-Hydroxymethylsalicylate in the cytosol. rxn04744 (EC 1.2.1.-), encoded by 1590_._471_._peg_._2163.